1408452.3 (emmamglass/ProbioticsAndWomensHealth): Butanoate metabolism
Organism: Mycobacterium genavense ATCC 51234
9 reactions and 20 genes.
The model file names no subsystems; reactions are grouped by the subsystem or pathway that their identifiers have in BiGG, VMH, KEGG or MetaCyc, so a group may be only a fragment of its pathway.
Gene identifiers with a prefix, such as mio:AOA12_20665, appear to be sequence matches in KEGG and can belong to other species.

reaction | equation | compartment | EC | gene rule | PMID
rxn01686_c: (S,S)-Butane-2,3-diol:NAD+ oxidoreductase | (S,S)-2,3-Butanediol + NAD ⇌ NADH + H+ + ACTN | cytosol | 1.1.1.76 | mio:AOA12_20665 or amyy:YIM_25895 or mshg:MSG_02480 or ntd:EGO55_02255 or mfj:MFLOJ_08330 or dbr:Deba_1113 or pset:THL1_4406 or bsm:BSM4216_0612 or pig:EGT29_28185 or nov:TQ38_027075 | -
rxn01685_c: Acetoin:NAD+ oxidoreductase | ACTN + NAD ⇌ DTYL + NADH + H+ | cytosol | 1.1.1.-, 1.1.1.304, 1.1.1.5 | mio:AOA12_20665 or amyy:YIM_25895 or mshg:MSG_02480 or ntd:EGO55_02255 or mfj:MFLOJ_08330 or dbr:Deba_1113 or pset:THL1_4406 or bsm:BSM4216_0612 or pig:EGT29_28185 or nov:TQ38_027075 | -
rxn15373_c: (R)-Acetoin:NAD+ oxidoreductase | (-)-acetoin + NAD ⇌ NADH + H+ + DTYL | cytosol | 1.1.1.303 | amyy:YIM_25895 or mhyd:GTQ55_06805 or bsm:BSM4216_0612 | -
rxn02112_c: (R,R)-Butane-2,3-diol:NAD+ oxidoreductase | BDOH + NAD ⇌ NADH + H+ + ACTN | cytosol | 1.1.1.4 | amyy:YIM_25895 or mhyd:GTQ55_06805 or bsm:BSM4216_0612 | -
rxn34627_c: butanal dehydrogenase | Butanal + NAD + CoA ⇌ NADH + H+ + Butyryl-CoA | cytosol | 1.2.1.10, 1.2.1.57, 1.2.1.87 | mfj:MFLOJ_23750 or mfj:MFLOJ_41020 | -
rxn00871_c: Butanoyl-Coa:Phosphate Butanoyltransferase | Phosphate + Butyryl-CoA ⇌ Butanoylphosphate + CoA | cytosol | 2.3.1.19 | gbm:Gbem_3151 | -
rxn15439_c: (E)-Glutaconate CoA-transferase | (S)-2-Hydroxyglutarate + Acetyl-CoA ⇌ 2-Hydroxyglutaryl-CoA + Acetate | cytosol | 2.8.3.12 | sini:GT972_08450 or mfj:MFLOJ_40850 | -
rxn25216_c: RXN-8889 | 4-Hydroxybutanoate + Acetyl-CoA ⇌ 4-Hydroxybutyryl-CoA + Acetate | cytosol | 2.8.3.- | sals:SLNWT_0068 or dal:Dalk_4382 or mcj:MCON_2951 | -
rxn02171_c: Vinylacetyl-CoA delta3-delta2-isomerase | 3-Butenoyl-CoA ⇌ Crotonyl-CoA | cytosol | 5.3.3.3 | mmal:CKJ54_11700 | -

Genes: mio:AOA12_20665, amyy:YIM_25895, mshg:MSG_02480, ntd:EGO55_02255, mfj:MFLOJ_08330, dbr:Deba_1113, pset:THL1_4406, bsm:BSM4216_0612, pig:EGT29_28185, nov:TQ38_027075, mfj:MFLOJ_23750, mfj:MFLOJ_41020, mhyd:GTQ55_06805, sini:GT972_08450, mfj:MFLOJ_40850, sals:SLNWT_0068, dal:Dalk_4382, mcj:MCON_2951, gbm:Gbem_3151, mmal:CKJ54_11700